Path2Models BMID000000141250: Glycine, serine and threonine metabolism
Organism: Mycobacterium sp. (strain JLS)
41 reactions and 83 genes.
The model assigns no subsystems; reactions are grouped by the KEGG pathway of their KEGG reaction, so a group may be only a fragment of its pathway. Arrows are two-way because the pipeline did not curate directions.

reaction | equation | compartment | EC | gene rule | PMID
MNXR11716_i: Ectoine hydro-lyase | H2O + ectoine zwitterion <=> N(4)-acetyl-L-2,4-diaminobutyric acid zwitterion | intracellular | 4.2.1.108 | Mjls_4419 or MetaCyc_GHV3_4454_MONOMER | -
MNXR17043_i: L-2,4-diaminobutyrate acetyltransferase | H(+) + CoA + N(4)-acetyl-L-2,4-diaminobutyric acid zwitterion <=> acetyl-CoA(4-) + L-2,4-diazaniumylbutyrate | intracellular | 2.3.1.178 | Mjls_4417 or MetaCyc_GHV3_4452_MONOMER | -
MNXR30981_i: L-2,4-diaminobutyrate:2-oxoglutarate 4-aminotransferase | 2-oxoglutarate + L-2,4-diazaniumylbutyrate <=> L-aspartate 4-semialdehyde + L-glutamate | intracellular | 2.6.1.-, 2.6.1.76 | Mjls_4418 or MetaCyc_GHV3_4453_MONOMER | -
MNXR832_i: L-Aspartate-4-semialdehyde:NADP+ oxidoreductase (phosphorylating) | H(+) + 4-phosphonato-L-aspartic acid(2-) + NADPH <=> L-aspartate 4-semialdehyde + NADP(+) + phosphate | intracellular | 1.2.1.11 | Mjls_5256 or MetaCyc_GHV3_5302_MONOMER | -
MNXR3044_i: L-Homoserine:NAD+ oxidoreductase | H(+) + NADH(2-) + L-aspartate 4-semialdehyde <=> L-homoserine zwitterion + NAD(+) | intracellular | 1.1.1.3 | Mjls_3882 | -
MNXR3047_i: ATP:L-homoserine O-phosphotransferase | H(+) + O-phosphonato-L-homoserine(2-) + ADP <=> ATP + L-homoserine zwitterion | intracellular | 2.7.1.39 | Mjls_3880 or MetaCyc_GHV3_3914_MONOMER | -
MNXR3045_i: L-homoserine:NADP+ oxidoreductase | H(+) + L-aspartate 4-semialdehyde + NADPH <=> L-homoserine zwitterion + NADP(+) | intracellular | 1.1.1.3 | Mjls_3882 or MetaCyc_GHV3_3916_MONOMER | -
MNXR947_i: p-Cumic alcohol:NADP+ oxidoreductase | H2O + betaine aldehyde + NADP(+) <=> 2 H(+) + betaine + NADPH | intracellular | 1.2.1.8 | Mjls_0207 or Mjls_0298 or Mjls_1247 or Mjls_2042 or Mjls_2312 or Mjls_2499 or Mjls_4040 or Mjls_5033 | -
MNXR946_i: p-cumic alcohol:NAD+ oxidoreductase | H2O + betaine aldehyde + NAD(+) <=> 2 H(+) + NADH(2-) + betaine | intracellular | 1.2.1.3, 1.2.1.8 | Mjls_0207 or Mjls_0298 or Mjls_1247 or Mjls_2042 or Mjls_2312 or Mjls_2499 or Mjls_4040 or Mjls_5033 or MetaCyc_GHV3_301_MONOMER or MetaCyc_GHV3_1253_MONOMER or MetaCyc_GHV3_2053_MONOMER or MetaCyc_GHV3_2513_MONOMER or MetaCyc_GHV3_2656_MONOMER or MetaCyc_GHV3_4075_MONOMER or MetaCyc_GHV3_5077_MONOMER | -
MNXR949_i: Trimethylaminoacetate:L-homosysteine S-methyltransferase | homocysteine zwitterion + betaine <=> N,N-dimethylglycine zwitterion + L-methionine zwitterion | intracellular | 2.1.1.5 | Mjls_3161 | -
MNXR4184_i: 3-Phospho-D-glycerate:NAD+ 2-oxidoreductase | H(+) + NADH(2-) + 3-phospho-hydroxypyruvate <=> 3-phospho-D-glycerate + NAD(+) | intracellular | 1.1.1.95 | Mjls_1890 or MetaCyc_GHV3_1899_MONOMER | -
MNXR4195_i: 2-Phospho-D-glycerate 2,3-phosphomutase | 3-phospho-D-glycerate <=> 2-phospho-D-glycerate | intracellular | 5.4.2.1, 5.4.2.4 | Mjls_0652 or Mjls_1422 or Mjls_3353 or Mjls_3533 or Mjls_5351 or Mjls_5414 or MetaCyc_GHV3_688_MONOMER or MetaCyc_GHV3_3188_MONOMER or MetaCyc_GHV3_3558_MONOMER or MetaCyc_GHV3_5183_MONOMER or MetaCyc_GHV3_5400_MONOMER or MetaCyc_GHV3_5466_MONOMER or MetaCyc_GHV3_656_MONOMER | -
MNXR2756_i: ATP:(R)-glycerate 3-phosphotransferase | H(+) + 3-phospho-D-glycerate + ADP <=> D-glycerate + ATP | intracellular | 2.7.1.31 | Mjls_1982 or MetaCyc_GHV3_1993_MONOMER | -
MNXR2572_i: dihydrolipoylprotein:NAD+ oxidoreductase | H(+) + NADH(2-) + lipoylprotein <=> dihydrolipoylprotein + NAD(+) | intracellular | 1.8.1.4 | Mjls_0624 or Mjls_1276 | -
MNXR55550_i: S-aminomethyldihydrolipoylprotein:(6S)-tetrahydrofolate aminomethyltransferase (ammonia-forming) | NH4(+) + dihydrolipoylprotein + (6R)-5,10-methylenetetrahydrofolate <=> (6S)-5,6,7,8-tetrahydrofolate + S(8)-aminomethyldihydrolipoylprotein | intracellular | 2.1.2.10 | Mjls_3320 or Mjls_4362 | -
MNXR55549_i: glycine:lipoylprotein oxidoreductase (decarboxylating and acceptor-aminomethylating) | CO(2) + S(8)-aminomethyldihydrolipoylprotein <=> glycine + lipoylprotein | intracellular | 1.4.4.2 | Mjls_2871 | -
MNXR5056_i: L-Allothreonine acetaldehyde-lyase | glycine + acetaldehyde <=> L-allothreonine zwitterion | intracellular | 4.1.2.48, 4.1.2.49, 4.1.2.5 | Mjls_5642 | -
MNXR4772_i: sarcosine:oxygen oxidoreductase (demethylating) | H2O + sarcosine + dioxygen <=> hydrogen peroxide + glycine + formaldehyde | intracellular | 1.5.3.1 | Mjls_2497 or MetaCyc_GHV3_2511_MONOMER | -
MNXR59169_i: sarcosine:electron-transfer flavoprotein oxidoreductase (demethylating) | H2O + Electron-transferring flavoprotein + sarcosine <=> a reduced electron-transfer flavoprotein + glycine + formaldehyde | intracellular | 1.5.8.3 | Mjls_2497 | -
MNXR2619_i: 5,10-Methylenetetrahydrofolate:glycine hydroxymethyltransferase | (6R)-5,10-methylenetetrahydrofolate + H2O + glycine <=> L-serine + (6S)-5,6,7,8-tetrahydrofolate | intracellular | 2.1.2.1 | Mjls_4362 or Mjls_3320 or MetaCyc_GHV3_4397_MONOMER | -
MNXR1363_i: L-serine hydro-lyase (adding homocysteine; L-cystathionine-forming) | H2O + L-cystathionine dizwitterion <=> homocysteine zwitterion + L-serine | intracellular | 4.2.1.22 | Mjls_4380 or MetaCyc_GHV3_4415_MONOMER | -
MNXR4486_i: O-phospho-L-serine phosphohydrolase | H2O + O-phospho-L-serine <=> L-serine + phosphate | intracellular | 3.1.3.2, 3.1.3.26, 3.1.3.3, 3.1.3.8 | Mjls_1834 or MetaCyc_GHV3_1843_MONOMER | -
MNXR4812_i: L-serine ammonia-lyase | NH4(+) + pyruvate <=> L-serine | intracellular | 4.2.1.13, 4.3.1.15, 4.3.1.17, 4.3.1.19 | Mjls_3103 | -
MNXR58187_i: CDP-diacylglycerol:L-serine 3-phosphatidyltransferase | H(+) + CMP + 3-sn-phosphatidyl-L-serine <=> a CDP-diacylglycerol + L-serine | intracellular | 2.7.8.8 | Mjls_0584 or MetaCyc_GHV3_588_MONOMER | -
MNXR5139_i: L-serine hydro-lyase [adding 1-C-(indol-3-yl)glycerol 3-phosphate; L-tryptophan and glyceraldehyde-3-phosphate-forming] | H2O + D-glyceraldehyde 3-phosphate + L-tryptophan zwitterion <=> L-serine + (1S,2R)-1-C-(indol-3-yl)glycerol 3-phosphate(2-) | intracellular | 4.2.1.20 | Mjls_2628 or Mjls_3065 or Mjls_3066 or MetaCyc_GHV3_2642_MONOMER or MetaCyc_GHV3_3084_MONOMER or MetaCyc_GHV3_3085_MONOMER | -
MNXR35532_i: L-serine hydro-lyase (adding hydrogen sulfide, L-cysteine-forming) | H2O + L-cysteine zwitterion <=> H(+) + L-serine + hydrogen sulfide | intracellular | 4.2.1.22, 4.4.1.1 | Mjls_4380 | -
MNXR5465_i: L-Serine:glyoxylate aminotransferase | L-serine + glyoxylate <=> glycine + 3-hydroxypyruvate | intracellular | 2.6.1.45 | Mjls_4362 | -
MNXR5055_i: L-threonine acetaldehyde-lyase (glycine-forming) | glycine + acetaldehyde <=> L-threonine zwitterion | intracellular | 4.1.2.48, 4.1.2.5 | Mjls_5642 or MetaCyc_GHV3_5695_MONOMER | -
MNXR5058_i: L-threonine ammonia-lyase (2-oxobutanoate-forming) | NH4(+) + 2-oxobutanoate <=> L-threonine zwitterion | intracellular | 4.3.1.19 | Mjls_3103 or MetaCyc_GHV3_3122_MONOMER | -
MNXR5064_i: O-phospho-L-homoserine phosphate-lyase (adding water;L-threonine-forming) | O-phosphonato-L-homoserine(2-) + H2O <=> L-threonine zwitterion + phosphate | intracellular | 4.2.3.1, 4.2.99.2 | Mjls_3881 or MetaCyc_GHV3_3915_MONOMER | -
MNXR5057_i: L-threonine:NAD+ oxidoreductase | 2 H(+) + NADH(2-) + L-2-amino-3-oxobutanoate <=> L-threonine zwitterion + NAD(+) | intracellular | 1.1.1.103 | - | -
MNXR1151_i: R08557 | H(+) + NADH(2-) + betaine aldehyde <=> NAD(+) + choline | intracellular | 1.1.1.-, 1.1.1.1, 1.1.99.1 | Mjls_2656 | -
MNXR56289_i: choline:acceptor 1-oxidoreductase | choline + an oxidized electron acceptor <=> AH2 + betaine aldehyde | intracellular | 1.1.99.1 | Mjls_2656 | -
MNXR18214_i: R08558 | H(+) + betaine aldehyde + NADPH <=> NADP(+) + choline | intracellular | 1.1.1.-, 1.1.1.1 | Mjls_2656 | -
MNXR2774_i: glycine:oxygen oxidoreductase (deaminating) | H2O + glycine + dioxygen <=> NH4(+) + hydrogen peroxide + glyoxylate | intracellular | 1.4.3.19, 1.4.3.3 | MetaCyc_GHV3_539_MONOMER | -
MNXR1358_i: L-cystathionine cysteine-lyase (deaminating; 2-oxobutanoate-forming) | H2O + L-cystathionine dizwitterion <=> NH4(+) + 2-oxobutanoate + L-cysteine zwitterion | intracellular | 4.4.1.1 | Mjls_1908 or MetaCyc_GHV3_1919_MONOMER or MetaCyc_GHV3_4412_MONOMER | -
MNXR314_i: aminoacetone:oxygen oxidoreductase(deaminating) | NH4(+) + hydrogen peroxide + methylglyoxal <=> ammonioacetone + H2O + dioxygen | intracellular | 1.4.3.21, 1.4.3.4 | Mjls_1526 or Mjls_1981 | -
MNXR17793_i: R08050 | 2-oxoglutarate + ectoine zwitterion + dioxygen <=> 5-hydroxyectoine + CO(2) + succinate(2-) | intracellular | 1.14.11.- | Mjls_4420 | -
MNXR32268_i: 3-Phosphoserine:2-oxoglutarate aminotransferase | 2-oxoglutarate + O-phospho-L-serine <=> 3-phospho-hydroxypyruvate + L-glutamate | intracellular | 2.6.1.52 | Mjls_4847 or MetaCyc_GHV3_4886_MONOMER | -
MNXR861_i: ATP:L-aspartate 4-phosphotransferase | ATP + L-aspartate(1-) <=> 4-phosphonato-L-aspartic acid(2-) + ADP | intracellular | 2.7.2.4 | Mjls_5257 or MetaCyc_GHV3_5303_MONOMER | -
MNXR7024_i: Creatine amidinohydrolase | H2O + creatine zwitterion <=> urea + sarcosine | intracellular | 3.5.3.3 | - | -

Genes: Mjls_0652, Mjls_1422, Mjls_3353, Mjls_3533, Mjls_5351, Mjls_5414, MetaCyc_GHV3_688_MONOMER, MetaCyc_GHV3_3188_MONOMER, MetaCyc_GHV3_3558_MONOMER, MetaCyc_GHV3_5183_MONOMER, MetaCyc_GHV3_5400_MONOMER, MetaCyc_GHV3_5466_MONOMER, MetaCyc_GHV3_656_MONOMER, Mjls_4420, Mjls_4419, MetaCyc_GHV3_4454_MONOMER, Mjls_4417, MetaCyc_GHV3_4452_MONOMER, Mjls_4418, MetaCyc_GHV3_4453_MONOMER, Mjls_2656, Mjls_0207, Mjls_0298, Mjls_1247, Mjls_2042, Mjls_2312, Mjls_2499, Mjls_4040, Mjls_5033, MetaCyc_GHV3_301_MONOMER, MetaCyc_GHV3_1253_MONOMER, MetaCyc_GHV3_2053_MONOMER, MetaCyc_GHV3_2513_MONOMER, MetaCyc_GHV3_2656_MONOMER, MetaCyc_GHV3_4075_MONOMER, MetaCyc_GHV3_5077_MONOMER, Mjls_1982, MetaCyc_GHV3_1993_MONOMER, Mjls_1890, MetaCyc_GHV3_1899_MONOMER, Mjls_4380, MetaCyc_GHV3_4415_MONOMER, Mjls_1908, MetaCyc_GHV3_1919_MONOMER, MetaCyc_GHV3_4412_MONOMER, Mjls_5642, Mjls_5257, MetaCyc_GHV3_5303_MONOMER, Mjls_4847, MetaCyc_GHV3_4886_MONOMER, Mjls_2497, MetaCyc_GHV3_2511_MONOMER, Mjls_1834, MetaCyc_GHV3_1843_MONOMER, Mjls_4362, Mjls_3320, MetaCyc_GHV3_4397_MONOMER, Mjls_3103, MetaCyc_GHV3_3122_MONOMER, MetaCyc_GHV3_5695_MONOMER, Mjls_3881, MetaCyc_GHV3_3915_MONOMER, Mjls_5256, MetaCyc_GHV3_5302_MONOMER, Mjls_3880, MetaCyc_GHV3_3914_MONOMER, Mjls_2871, Mjls_3882, MetaCyc_GHV3_3916_MONOMER, Mjls_1526, Mjls_1981, Mjls_0624, Mjls_1276, Mjls_0584, MetaCyc_GHV3_588_MONOMER, Mjls_2628, Mjls_3065, Mjls_3066, MetaCyc_GHV3_2642_MONOMER, MetaCyc_GHV3_3084_MONOMER, MetaCyc_GHV3_3085_MONOMER, Mjls_3161, MetaCyc_GHV3_539_MONOMER